Phycisphaera-mikurensis (paromita98/RECONSTRUCTION-OF-GENOME-SCALE-METABOLIC-MODEL): sucrose degradation V (sucrose alpha-glucosidase)
Organism: Phycisphaera mikurensis
11 reactions and 3 genes.

1. sucrose glucohydrolase (rxn00575_c0), EC 3.2.1.26, 3.2.1.48
   H2O + Sucrose -> D-Glucose + D-Fructose  (cytosol)
   Genes: NC_017080_1_1105385_1106281

2. ATP:D-fructose 1-phosphotransferase (rxn00627_c0), EC 2.7.1.3
   ATP + D-Fructose -> H+ + ADP + D-fructose-1-phosphate  (cytosol)

3. D-Fructose 1-phosphate D-glyceraldehyde-3-phosphate-lyase (rxn01870_c0), EC 4.1.2.13, 4.1.2.7
   D-fructose-1-phosphate <-> Glycerone-phosphate + D-Glyceraldehyde  (cytosol)
   Genes: NC_017080_1_3485669_3484695

4. D-glyceraldehyde-3-phosphate aldose-ketose-isomerase (rxn00747_c0), EC 5.3.1.1
   Glyceraldehyde3-phosphate <-> Glycerone-phosphate  (cytosol)
   Genes: NC_017080_1_574546_573803

5. D-fructose-1,6-bisphosphate D-glyceraldehyde-3-phosphate-lyase (glycerone-phosphate-forming) (rxn00786_c0), EC 4.1.2.13, 4.1.2.7
   D-fructose-1,6-bisphosphate <-> Glycerone-phosphate + Glyceraldehyde3-phosphate  (cytosol)
   Genes: NC_017080_1_3485669_3484695

6. Sedoheptulose 1,7-bisphosphate D-glyceraldehyde-3-phosphate-lyase (rxn01334_c0), EC 4.1.2.13, 4.1.2.7
   Sedoheptulose 1,7-bisphosphate <-> Glycerone-phosphate + D-Erythrose4-phosphate  (cytosol)
   Genes: NC_017080_1_3485669_3484695

7. beta-D-fructose-1,6-bisphosphate D-glyceraldehyde-3-phosphate-lyase (glycerone-phosphate-forming) (rxn15116_c0), EC 4.1.2.13, 4.1.2.7
   1,6-di-O-phosphonato-beta-D-fructofuranose <-> Glycerone-phosphate + Glyceraldehyde3-phosphate  (cytosol)
   Genes: NC_017080_1_3485669_3484695

8. ATP:D-glyceraldehyde 3-phosphotransferase (rxn00780_c0), EC 2.7.1.28
   ATP + D-Glyceraldehyde -> H+ + ADP + Glyceraldehyde3-phosphate  (cytosol)

9. ATP:sedoheptulose 1-phosphotransferase (rxn02703_c0), EC 2.7.1.3
   ATP + Volemulose -> ADP + Sedoheptulose 1-phosphate  (cytosol)

10. sucrose alpha-glucohydrolase (rxn15069_c0), EC 3.2.1.26, 3.2.1.48
   H2O + Sucrose -> ALPHA-D-GLUCOSE + FRUCTOSE  (cytosol)
   Genes: NC_017080_1_1105385_1106281

11. ATP:sedoheptulose 1-phosphotransferase (rxn15430_c0), EC 2.7.1.3
   ATP + beta-D-Sedoheptulose -> ADP + Sedoheptulose 1-phosphate  (cytosol)

Genes: NC_017080_1_1105385_1106281, NC_017080_1_574546_573803, NC_017080_1_3485669_3484695